One subsystem of H. lacustris strain nies (asaldivar93/haematococcus_lacustris), a genome-scale metabolic model of an organism or community that the file does not name: 20 reactions and 8 genes.
The model file names no subsystems; reactions are grouped by the subsystem or pathway that their identifiers have in BiGG, VMH, KEGG or MetaCyc, so a group may be only a fragment of its pathway.

1. Acetyl-CoA C-acetyltransferase, EC 2.3.1.9
   2 Acetyl-CoA => Acetoacetyl-CoA + CoA  (cytoplasm)
   Genes: KAJ9520193.1

2. (S)-Hydroxydecanoyl-CoA hydro-lyase, EC 4.2.1.17, 4.2.1.74
   trans-Dec-2-enoyl-CoA + H2O <=> (S)-3-Hydroxydecanoyl-CoA  (glyoxysome)
   Genes: KAJ9522852.1

3. (S)-hydroxydecanoyl-CoA:NAD oxidoreductase, EC 1.1.1.211, 1.1.1.35
   (S)-3-Hydroxydecanoyl-CoA + NAD+ <=> 3-Oxodecanoyl-CoA + H+ + NADH  (glyoxysome)
   Genes: KAJ9534969.1

4. 3-hydroxyacyl-CoA dehydratase (18:1(2E)), EC 4.2.1.134, 4.2.1.17
   3-Hydroxyoctadecanoyl-CoA => H2O + (2E)-Octadecenoyl-CoA  (cytoplasm)
   Genes: KAJ9526608.1

5. (S)-3-Hydroxytetradecanoyl-CoA hydro-lyase, EC 4.2.1.17, 4.2.1.74
   H2O + trans-Tetradec-2-enoyl-CoA <=> (S)-3-Hydroxytetradecanoyl-CoA  (glyoxysome)
   Genes: KAJ9522852.1

6. (S)-3-Hydroxytetradecanoyl-CoA:NAD oxidoreductase, EC 1.1.1.211, 1.1.1.35
   (S)-3-Hydroxytetradecanoyl-CoA + NAD+ <=> 3-Oxotetradecanoyl-CoA + H+ + NADH  (glyoxysome)
   Genes: KAJ9534969.1

7. (S)-3-Hydroxybutanoyl-CoA hydro-lyase, EC 4.2.1.150, 4.2.1.17, 4.2.1.55
   Crotonoyl-CoA + H2O <=> (S)-3-Hydroxybutanoyl-CoA  (glyoxysome)
   Genes: KAJ9522852.1

8. (S)-3-Hydroxybutanoyl-CoA:NAD oxidoreductase, EC 1.1.1.35
   (S)-3-Hydroxybutanoyl-CoA + NAD+ <=> Acetoacetyl-CoA + H+ + NADH  (glyoxysome)
   Genes: KAJ9534969.1

9. Acetyl-CoA carboxylase, EC 6.4.1.2
   Acetyl-CoA + ATP + Bicarbonate => ADP + Malonyl-CoA + Phosphate  (cytoplasm)
   Genes: KAJ9533149.1

10. (S)-3-Hydroxyhexadecanoyl-CoA hydro-lyase, EC 4.2.1.17, 4.2.1.74
   H2O + trans-Hexadec-2-enoyl-CoA <=> (S)-3-Hydroxyhexadecanoyl-CoA  (glyoxysome)
   Genes: KAJ9522852.1

11. (S)-3-Hydroxyhexadecanoyl-CoA:NAD oxidoreductase, EC 1.1.1.211, 1.1.1.35
   (S)-3-Hydroxyhexadecanoyl-CoA + NAD+ <=> 3-Oxohexadecanoyl-CoA + H+ + NADH  (glyoxysome)
   Genes: KAJ9534969.1

12. (S)-3-Hydroxydodecanoyl-CoA hydro-lyase, EC 4.2.1.17, 4.2.1.74
   trans-Dodec-2-enoyl-CoA + H2O <=> (S)-3-Hydroxydodecanoyl-CoA  (glyoxysome)
   Genes: KAJ9522852.1

13. (S)-3-hydroxydodecanoyl-CoA:NAD oxidoreductase, EC 1.1.1.211, 1.1.1.35
   (S)-3-Hydroxydodecanoyl-CoA + NAD+ <=> 3-Oxododecanoyl-CoA + H+ + NADH  (glyoxysome)
   Genes: KAJ9534969.1

14. (S)-Hydroxyoctanoyl-CoA hydro-lyase, EC 4.2.1.17, 4.2.1.74
   H2O + trans-Oct-2-enoyl-CoA <=> (S)-3-Hydroxyoctanoyl-CoA  (glyoxysome)
   Genes: KAJ9522852.1

15. (S)-hydroxyoctanoyl-CoA:NAD oxidoreductase, EC 1.1.1.211, 1.1.1.35
   (S)-3-Hydroxyoctanoyl-CoA + NAD+ <=> 3-Oxooctanoyl-CoA + H+ + NADH  (glyoxysome)
   Genes: KAJ9534969.1

16. (S)-Hydroxyhexanoyl-CoA hydro-lyase, EC 4.2.1.17, 4.2.1.74
   H2O + trans-Hex-2-enoyl-CoA <=> (S)-3-Hydroxyhexanoyl-CoA  (glyoxysome)
   Genes: KAJ9522852.1

17. (S)-hydroxyhexanoyl-CoA:NAD oxidoreductase, EC 1.1.1.211, 1.1.1.35
   (S)-3-Hydroxyhexanoyl-CoA + NAD+ <=> 3-Oxohexanoyl-CoA + H+ + NADH  (glyoxysome)
   Genes: KAJ9534969.1

18. beta-ketoacyl-ACP synthase, EC 2.3.1.-, 2.3.1.179, 2.3.1.180
   Acetyl-ACP + Malonyl-[acyl-carrier protein] => acyl carrier protein + Acetoacetyl-ACP + CO2  (chloroplast)
   Genes: KAJ9514899.1

19. beta-ketoacyl-acyl-carrier-protein synthase III, EC 2.3.1.-, 2.3.1.179, 2.3.1.180
   Acetyl-CoA + acyl carrier protein => Acetyl-ACP + CoA  (chloroplast)
   Genes: KAJ9521815.1

20. malonyl-CoA:[acyl-carrier-protein] S-malonyltransferase, EC 2.3.1.-, 2.3.1.0, 2.3.1.39
   acyl carrier protein + Malonyl-CoA <=> CoA + Malonyl-[acyl-carrier protein]  (chloroplast)
   Genes: KAJ9514403.1

Subsystem: Membrane Lipid Metabolism